One subsystem of SRR9222354.asm1 (Gibbons-Lab/2021_microbiome_course_data), a genome-scale metabolic model of an organism or community that the file does not name: 112 reactions and 96 genes.
The model file names no subsystems; reactions are grouped by the subsystem or pathway that their identifiers have in BiGG, VMH, KEGG or MetaCyc, so a group may be only a fragment of its pathway.

1. 1,3-propanediol dehydrogenase
   3-Hydroxypropanal + H+ + NADPH <-> 1,3-Propanediol + NADP+  (cytosol)
   Genes: k79_117_80

2. 2-dehydro-3-deoxy-D-arabinonate Aldolase
   2-dehydro-3-deoxy-D-arabinonate <-> Glycolaldehyde + Pyruvate  (cytosol)
   Genes: k79_91_27

3. 2-dehydro-D-gluconate reductase (NADH)
   2-Dehydro-D-gluconate + H+ + NADH -> D-Gluconate + NAD+  (cytosol)

4. 5-keto-D-gluconate 5-reductase
   D-Gluconate + NAD+ <-> 5-Dehydro-D-gluconate + H+ + NADH  (cytosol)
   Genes: k79_16_16

5. Gluconokinase, EC 2.7.1.12
   ATP + D-Gluconate -> 6-Phospho-D-gluconate + ADP + H+  (cytosol)
   Genes: k79_73_35

6. Alpha-amylase (periplasm)
   1,4-alpha-D-glucan -> Maltohexaose  (periplasm)
   Genes: k79_26_10 or k79_93_102

7. Arbutin 6-phosphate glucohydrolase, EC 3.2.1.86
   Arbutin 6-phosphate + H2O -> D-Glucose 6-phosphate + Hydroquinone  (cytosol)
   Genes: k79_32_72 or k79_41_105 or k79_98_28 or (k79_41_105 and k79_98_28)

8. Phosphoglucomutase, EC 5.4.2.2, 5.4.2.5, 5.4.2.8
   D-Glucose 1-phosphate <-> D-Glucose 6-phosphate  (cytosol)
   Genes: k79_19_16 or k79_19_23 or k79_81_9 or k79_93_111 or k79_93_66

9. N-acetylmuramate 6-phosphate hydrolase, EC 4.2.1.126
   N-acetylmuramate 6-phosphate + H2O -> N-Acetyl-D-glucosamine 6-phosphate + D-Lactate  (cytosol)

10. N-acetylglucosamine-6-phosphate deacetylase, EC 3.5.1.25
   N-Acetyl-D-glucosamine 6-phosphate + H2O -> Acetate + D-Glucosamine 6-phosphate  (cytosol)
   Genes: k79_90_22 or k79_93_197

11. Glucosamine-6-phosphate deaminase, EC 3.5.99.6
   D-Glucosamine 6-phosphate + H2O -> D-Fructose 6-phosphate + Ammonium  (cytosol)
   Genes: k79_91_23 or k79_93_198

12. Allulose 6-phosphate epimerase, EC 5.1.3.-
   Allulose 6-phosphate <-> D-Fructose 6-phosphate  (cytosol)
   Genes: k79_110_6

13. D-fructose 6-phosphate phosphatase
   D-Fructose 6-phosphate + H2O -> D-Fructose + Phosphate  (cytosol)
   Genes: k79_32_44 or k79_71_21 or k79_83_37

14. Hexokinase (D-fructose:ATP), EC 2.7.1.1, 2.7.1.4
   ATP + D-Fructose -> ADP + D-Fructose 6-phosphate + H+  (cytosol)
   Genes: k79_17_46 or k79_32_12 or k79_32_13 or k79_52_5

15. Mannose-6-phosphate isomerase, EC 5.3.1.8
   D-Mannose 6-phosphate <-> D-Fructose 6-phosphate  (cytosol)
   Genes: k79_21_2

16. Sorbitol-6-phosphate dehydrogenase, EC 1.1.1.140
   NAD+ + D-Sorbitol 6-phosphate <-> D-Fructose 6-phosphate + H+ + NADH  (cytosol)

17. N-acetylmannosamine 6-phosphate epimerase, EC 5.1.3.9
   N-Acetyl-D-mannosamine 6-phosphate <-> N-Acetyl-D-glucosamine 6-phosphate  (cytosol)
   Genes: k79_91_17

18. N-Acetylneuraminate lyase, EC 4.1.3.3
   N-Acetylneuraminate -> N-Acetyl-D-mannosamine + Pyruvate  (cytosol)
   Genes: k79_91_27

19. N-acetyl-D-mannosamine kinase, EC 2.7.1.60
   N-Acetyl-D-mannosamine + ATP -> N-Acetyl-D-mannosamine 6-phosphate + ADP + H+  (cytosol)
   Genes: k79_32_13 or k79_91_24

20. Alcohol dehydrogenase (methanol), EC 1.1.1.244
   Methanol + NAD+ <-> Formaldehyde + H+ + NADH  (cytosol)
   Genes: k79_32_67

21. Alcohol dehydrogenase (butanol), EC 1.1.1.-
   Butanol + NAD+ <-> Butanal + H+ + NADH  (cytosol)
   Genes: k79_113_32 or k79_32_67

22. Aldehyde dehydrogenase (butanal, NAD)
   Butanal + H2O + NAD+ -> Butyrate (n-C4:0) + 2 H+ + NADH  (cytosol)
   Genes: k79_110_63

23. Acetyl-CoA:butyrate-CoA transferase, EC 2.8.3.8
   Acetyl-CoA + Butyrate (n-C4:0) -> Acetate + Butanoyl-CoA  (cytosol)

24. Aldehyde dehydrogenase (phenylacetaldehyde, NAD), EC 1.2.1.39, 1.2.1.5
   H2O + NAD+ + Phenylacetaldehyde <-> 2 H+ + NADH + Phenylacetic acid  (cytosol)
   Genes: k79_110_63

25. Aldehyde dehydrogenase (propanal, NADP)
   H2O + NADP+ + Propanal -> 2 H+ + NADPH + Propionate (n-C3:0)  (cytosol)
   Genes: k79_117_80

26. Propionate kinase, EC 2.7.2.15
   ADP + Propanoyl phosphate <-> ATP + Propionate (n-C3:0)  (cytosol)
   Genes: k79_91_87

27. Allose kinase, EC 2.7.1.55
   D-Allose + ATP -> ADP + D-Allose 6-phosphate + H+  (cytosol)
   Genes: k79_7_32

28. Allose 6-phosphate isomerase, EC 5.3.1.6
   D-Allose 6-phosphate <-> Allulose 6-phosphate  (cytosol)
   Genes: k79_100_5

29. Allantoate amidohydrolase, EC 3.5.3.9
   Allantoate + 2 H2O + 2 H+ -> CO2 + 2 Ammonium + (-)-Ureidoglycolate  (cytosol)

30. Altronate hydrolase, EC 4.2.1.7
   D-Altronate -> 2-Dehydro-3-deoxy-D-gluconate + H2O  (cytosol)
   Genes: k79_16_10

31. 2-dehydro-3-deoxygluconokinase, EC 2.7.1.178, 2.7.1.45
   2-Dehydro-3-deoxy-D-gluconate + ATP -> 2-Dehydro-3-deoxy-D-gluconate 6-phosphate + ADP + H+  (cytosol)
   Genes: k79_16_15

32. L-ascorbate 6-phosphate lactonase, EC 3.1.1.-
   L-ascorbate-6-phosphate + H2O -> 3-keto-L-gulonate-6-phosphate + H+  (cytosol)

33. 3-keto-L-gulonate 6-phosphate decarboxylase, EC 4.1.1.85
   3-keto-L-gulonate-6-phosphate + H+ -> CO2 + L-Xylulose 5-phosphate  (cytosol)

34. L-xylulose 5-phosphate 3-epimerase, EC 5.-.-.-, 5.1.3.22
   L-Xylulose 5-phosphate -> L-Ribulose 5-phosphate  (cytosol)

35. L-ribulose-phosphate 4-epimerase, EC 5.1.3.4
   L-Ribulose 5-phosphate <-> D-Xylulose 5-phosphate  (cytosol)
   Genes: k79_110_6

36. 6-phospho-beta-glucosidase
   6-Phospho-beta-D-glucosyl-(1,4)-D-glucose + H2O -> D-Glucose 6-phosphate + D-Glucose  (cytosol)
   Genes: k79_32_72 or k79_41_105 or k79_98_28

37. 3,5-cyclic-nucleotide phosphodiesterase
   Cyclic diguanosine monophosphate + H2O -> 5-Phosphoguanylyl(3->5)guanosine + H+  (cytosol)
   Genes: k79_105_6 or k79_112_67 or k79_120_38 or k79_39_61 or k79_84_7

38. Cytidine hydrolase, EC 3.2.2.3, 3.2.2.8
   Cytidine + H2O -> Cytosine + D-Ribose  (cytosol)
   Genes: k79_93_128

39. Ribokinase, EC 2.7.1.15
   ATP + D-Ribose -> ADP + H+ + Alpha-D-Ribose 5-phosphate  (cytosol)
   Genes: k79_17_46 or k79_52_5 or k79_84_15

40. Phosphopentomutase, EC 5.4.2.2, 5.4.2.7
   Alpha-D-Ribose 1-phosphate <-> Alpha-D-Ribose 5-phosphate  (cytosol)
   Genes: k79_71_59 or k79_81_9 or k79_93_66

41. Ribose 5-phosphate phosphatase
   H2O + Alpha-D-Ribose 5-phosphate -> Phosphate + D-Ribose  (cytosol)
   Genes: k79_32_44 or k79_71_21 or k79_83_37

42. Diacetylchitobiose-6-phosphate hydrolase
   Diacetylchitobiose-6-phosphate + H2O -> N-Acetyl-D-glucosamine 6-phosphate + N-Acetyl-D-glucosamine  (cytosol)
   Genes: k79_98_28

43. 2,5-diketo-D-gluconate reductase
   2,5-diketo-D-gluconate + H+ + NADPH -> 2-Dehydro-L-gulonate + NADP+  (cytosol)
   Genes: k79_36_20 or k79_41_102

44. 2-Dehydro-L-gulonate reductase to gluconate (NADH)
   2-Dehydro-L-gulonate + H+ + NADH -> D-Gluconate + NAD+  (cytosol)

45. Deoxyribokinase, EC 2.7.1.15
   ATP + Deoxyribose -> 2-Deoxy-D-ribose 5-phosphate + ADP + H+  (cytosol)
   Genes: k79_17_46 or k79_52_5 or k79_84_15

46. Deoxyribose-phosphate aldolase, EC 4.1.2.4
   2-Deoxy-D-ribose 5-phosphate -> Acetaldehyde + Glyceraldehyde 3-phosphate  (cytosol)
   Genes: k79_67_62

47. Aldehyde dehydrogenase (acetaldehyde, NAD), EC 1.2.1.3, 1.2.1.5
   Acetaldehyde + H2O + NAD+ -> Acetate + 2 H+ + NADH  (cytosol)
   Genes: k79_110_63

48. Aldehyde dehydrogenase (acetaldehyde, NADP), EC 1.2.1.-, 1.2.1.4, 1.2.1.5
   Acetaldehyde + H2O + NADP+ -> Acetate + 2 H+ + NADPH  (cytosol)
   Genes: k79_109_3 or k79_110_63 or k79_117_80

49. Glyceraldehyde-3-phosphate phosphatase
   Glyceraldehyde 3-phosphate + H2O -> D-Glyceraldehyde + Phosphate  (cytosol)
   Genes: k79_93_111

50. Alcohol dehydrogenase (glycerol), EC 1.1.1.21, 1.1.1.72
   D-Glyceraldehyde + H+ + NADH <-> Glycerol + NAD+  (cytosol)
   Genes: k79_113_32 or k79_117_80 or k79_32_67 or k79_39_14

51. Glycerol dehydrogenase, EC 1.1.1.6
   Glycerol + NAD+ -> Dihydroxyacetone + H+ + NADH  (cytosol)
   Genes: k79_3_40

52. Dihydroxyacetone phosphotransferase, EC 2.7.1.121
   Dihydroxyacetone + Phosphoenolpyruvate -> Dihydroxyacetone phosphate + Pyruvate  (cytosol)
   Genes: k79_91_73 or (k79_91_73 and k79_91_74)

53. Alkaline phosphatase, EC 3.1.3.1, 3.1.3.2
   Dihydroxyacetone phosphate + H2O -> Dihydroxyacetone + Phosphate  (cytosol)
   Genes: k79_110_72

54. Glycerol-3-phosphate dehydrogenase (NADP), EC 1.1.1.94
   Glycerol 3-phosphate + NADP+ <-> Dihydroxyacetone phosphate + H+ + NADPH  (cytosol)
   Genes: k79_67_27

55. Tagatose-bisphosphate aldolase, EC 4.1.2.40
   D-Tagatose 1,6-biphosphate <-> Dihydroxyacetone phosphate + Glyceraldehyde 3-phosphate  (cytosol)
   Genes: k79_68_13

56. Glycerol kinase, EC 2.7.1.30
   ATP + Glycerol -> ADP + Glycerol 3-phosphate + H+  (cytosol)
   Genes: k79_48_45

57. Glycerol-3-phosphatase, EC 3.1.3.2, 3.1.3.21
   Glycerol 3-phosphate + H2O -> Glycerol + Phosphate  (cytosol)
   Genes: k79_26_13 or k79_32_44 or k79_71_21

58. Phosphopentomutase 2 (deoxyribose), EC 5.4.2.7
   2-Deoxy-D-ribose 1-phosphate <-> 2-Deoxy-D-ribose 5-phosphate  (cytosol)
   Genes: k79_71_59

59. D-fructose 1-phosphate phosphatase
   D-Fructose 1-phosphate + H2O -> D-Fructose + Phosphate  (cytosol)
   Genes: k79_71_21 or k79_83_37

60. Beta-fructofuranosidase, EC 3.2.1.26
   H2O + Sucrose 6-phosphate -> D-Fructose + D-Glucose 6-phosphate  (cytosol)
   Genes: k79_17_47 or k79_52_4 or k79_98_17

61. Fructose-1-phosphate kinase, EC 2.7.1.56
   ATP + D-Fructose 1-phosphate -> ADP + D-Fructose 1,6-bisphosphate + H+  (cytosol)
   Genes: k79_100_29 or k79_120_29 or k79_32_91

62. Glycerol 2-phosphate phosphatase (periplasmic), EC 3.1.3.19
   Glycerol 2-phosphate + H2O -> Glycerol + Phosphate  (periplasm)
   Genes: k79_110_72

63. Galactarate dehydratase, EC 4.2.1.42
   D-Galactarate -> 5-Dehydro-4-deoxy-D-glucarate + H2O  (cytosol)
   Genes: k79_16_10

64. 5-dehydro-4-deoxyglucarate aldolase, EC 4.1.2.20
   5-Dehydro-4-deoxy-D-glucarate -> 2-Hydroxy-3-oxopropanoate + Pyruvate  (cytosol)

65. Tartronate semialdehyde reductase, EC 1.1.1.60
   2-Hydroxy-3-oxopropanoate + H+ + NADH <-> (R)-Glycerate + NAD+  (cytosol)
   Genes: k79_91_69

66. A-galactosidase (melibiose), EC 3.2.1.22
   H2O + Melibiose -> D-Galactose + D-Glucose  (cytosol)
   Genes: k79_26_10 or k79_41_15 or k79_98_28

67. Galactokinase, EC 2.7.1.6
   ATP + D-Galactose <-> ADP + Alpha-D-Galactose 1-phosphate + H+  (cytosol)
   Genes: k79_48_50

68. Galactitol-1-phosphate dehydrogenase, EC 1.1.1.251
   Galactitol 1-phosphate + NAD+ <-> H+ + NADH + D-Tagatose 6-phosphate  (cytosol)

69. Phosphofructokinase, EC 2.7.1.11, 2.7.1.144, 2.7.1.56
   ATP + D-Tagatose 6-phosphate -> ADP + H+ + D-Tagatose 1,6-biphosphate  (cytosol)
   Genes: k79_100_29 or k79_120_29 or k79_17_46 or k79_91_84

70. Glucuronate isomerase (D-galacturonate), EC 5.3.1.12
   D-Galacturonate <-> D-Tagaturonate  (cytosol)
   Genes: k79_16_8

71. Tagaturonate reductase, EC 1.1.1.58
   D-Altronate + NAD+ <-> H+ + NADH + D-Tagaturonate  (cytosol)
   Genes: k79_16_9

72. Hydroxypyruvate reductase (NADH), EC 1.1.1.26, 1.1.1.29, 1.1.1.81
   H+ + Hydroxypyruvate + NADH -> (R)-Glycerate + NAD+  (cytosol)
   Genes: k79_36_10 or k79_41_33

73. Acetyl-CoA:hexanoate-CoA transferase, EC 2.8.3.8
   Acetyl-CoA + Hexanoate (n-C6:0) -> Acetate + Hexanoyl-CoA (n-C6:0CoA)  (cytosol)

74. Myo-Inositol:oxygen oxidoreductase, EC 1.13.99.1
   Myo-Inositol + O2 <-> D-Glucuronate + H2O + H+  (cytosol)

75. Glucuronate isomerase (D-glucuronate), EC 5.3.1.12
   D-Glucuronate <-> D-Fructuronate  (cytosol)
   Genes: k79_16_8

76. B-galactosidase, EC 3.2.1.108, 3.2.1.23
   H2O + Lactose -> D-Galactose + D-Glucose  (cytosol)
   Genes: k79_32_41 or k79_72_1

77. B-galactosidase, EC 3.2.1.108, 3.2.1.23
   H2O + Lactose -> D-Galactose + D-Glucose  (periplasm)
   Genes: k79_93_146

78. Lactaldehyde dehydrogenase, EC 1.2.1.22
   H2O + L-Lactaldehyde + NAD+ -> 2 H+ + L-Lactate + NADH  (cytosol)
   Genes: k79_110_63

79. Lacaldehyde reductase (S-propane-1,2-diol forming), EC 1.1.1.77
   H+ + L-Lactaldehyde + NADH <-> (S)-Propane-1,2-diol + NAD+  (cytosol)
   Genes: k79_110_63 or k79_32_67

80. 2-O-alpha-mannosyl-6-phosphate-D-glycerate hydrolase, EC 3.2.1.170
   H2O + 2(alpha-D-Mannosyl-6-phosphate)-D-glycerate -> (R)-Glycerate + D-Mannose 6-phosphate  (cytosol)
   Genes: k79_32_8

81. Mannose 6-phosphate phosphatase
   H2O + D-Mannose 6-phosphate -> D-Mannose + Phosphate  (cytosol)
   Genes: k79_32_44 or k79_71_21 or k79_83_37 or k79_93_111

82. Hexokinase (D-mannose:ATP), EC 2.7.1.1, 2.7.1.7
   ATP + D-Mannose -> ADP + H+ + D-Mannose 6-phosphate  (cytosol)
   Genes: k79_91_24

83. Phosphomannomutase, EC 5.4.2.8
   D-Mannose 1-phosphate <-> D-Mannose 6-phosphate  (cytosol)
   Genes: k79_81_9 or k79_93_66

84. 3-Methylbutanoyl-CoA:(acceptor) 2,3-oxidoreductase, EC 1.3.8.4, 1.3.8.7, 1.3.99.10
   FAD + Isovaleryl-CoA <-> 3-Methylbut-2-enoyl-CoA + FADH2  (cytosol)

85. 2-methylcitrate dehydratase, EC 4.2.1.79
   2-Methylcitrate -> Cis-2-Methylaconitate + H2O  (cytosol)

86. 2-methylisocitrate dehydratase, EC 4.2.1.99
   Cis-2-Methylaconitate + H2O <-> Methylisocitrate  (cytosol)
   Genes: k79_76_69

87. Maltodextrin glucosidase (maltoheptaose), EC 3.2.1.20
   H2O + Maltoheptaose -> D-Glucose + Maltohexaose  (cytosol)
   Genes: k79_26_10 or k79_65_27

88. Maltodextrin glucosidase (maltohexaose), EC 3.2.1.20
   H2O + Maltohexaose -> D-Glucose + Maltopentaose  (cytosol)
   Genes: k79_26_10 or k79_65_27

89. Maltodextrin glucosidase (maltopentaose), EC 3.2.1.20, 3.2.1.74
   H2O + Maltopentaose -> D-Glucose + Maltotetraose  (cytosol)
   Genes: k79_26_10 or k79_65_27

90. Maltodextrin glucosidase (maltotetraose)
   H2O + Maltotetraose -> D-Glucose + Maltotriose  (cytosol)
   Genes: k79_26_10 or k79_65_27 or k79_93_102

91. Maltodextrin glucosidase (maltotriose), EC 3.2.1.20
   H2O + Maltotriose -> D-Glucose + Maltose  (cytosol)
   Genes: k79_26_10 or k79_65_27 or k79_93_102

92. Maltose trehalose isomerase, EC 5.4.99.16
   Trehalose <-> Maltose  (cytosol)
   Genes: k79_32_64 or k79_38_3 or k79_71_63

93. Maltodextrin phosphorylase (maltopentaose), EC 2.4.1.1
   Maltopentaose + Phosphate <-> D-Glucose 1-phosphate + Maltotetraose  (cytosol)
   Genes: k79_48_17

94. Maltodextrin phosphorylase (maltohexaose), EC 2.4.1.1
   Maltohexaose + Phosphate <-> D-Glucose 1-phosphate + Maltopentaose  (cytosol)
   Genes: k79_48_17

95. Maltodextrin phosphorylase (maltoheptaose), EC 2.4.1.1
   Maltoheptaose + Phosphate <-> D-Glucose 1-phosphate + Maltohexaose  (cytosol)
   Genes: k79_48_17

96. 2-Oxobutanoate formate lyase, EC 2.3.1.54
   2-Oxobutanoate + CoA -> Formate + Propanoyl-CoA  (cytosol)
   Genes: k79_83_40 or k79_83_41 or k79_93_187 or (k79_83_40 and k79_83_41)

97. Phosphate acetyltransferase, EC 2.3.1.222, 2.3.1.8
   Phosphate + Propanoyl-CoA -> CoA + Propanoyl phosphate  (cytosol)
   Genes: k79_39_46 or k79_83_28

98. Phosphoglycolate phosphatase, EC 3.1.3.18
   2-Phosphoglycolate + H2O -> Glycolate + Phosphate  (cytosol)
   Genes: k79_19_16 or k79_93_111 or k79_98_18

99. Propane-1,2-diol:NADP+ 1-oxidoreductase, EC 1.1.1
   H+ + D-Lactaldehyde + NADPH -> (R)-Propane-1,2-diol + NADP+  (cytosol)
   Genes: k79_36_20 or k79_41_102

100. Ribose 5-phosphate phosphatase
   H2O + Alpha-D-Ribose 5-phosphate -> Phosphate + D-Ribose  (periplasm)
   Genes: k79_110_72

101. Sucrose hydrolyzing enzyme, EC 2.4.1.10, 2.4.1.4, 2.4.1.9, 3.2.1.10, 3.2.1.20, 3.2.1.26, 3.2.1.48
   H2O + Sucrose -> D-Fructose + D-Glucose  (cytosol)
   Genes: k79_52_4 or k79_65_27 or k79_71_63 or k79_93_110 or k79_98_17

102. D Tagatose 1 phosphate kinase
   ATP + D-Tagatose-1-phosphate -> ADP + 3 H+ + D-Tagatose 1,6-biphosphate  (cytosol)
   Genes: k79_17_46 or k79_32_91

103. Trehalose-6-phosphate hydrolase, EC 3.2.1.122, 3.2.1.93
   H2O + Alpha,alpha'-Trehalose 6-phosphate -> D-Glucose 6-phosphate + D-Glucose  (cytosol)
   Genes: k79_32_64 or k79_65_27

104. Trehalose-phosphatase, EC 3.1.3.12
   H2O + Alpha,alpha'-Trehalose 6-phosphate -> Phosphate + Trehalose  (cytosol)
   Genes: k79_91_87

105. UDPglucose 4-epimerase, EC 5.1.3.2
   UDPglucose <-> UDPgalactose  (cytosol)
   Genes: k79_117_108 or k79_16_18 or k79_48_48

106. UDPglucose pyrophosphohydrolase, EC 3.6.1.45, 3.6.1.8, 3.6.1.9
   H2O + UDPglucose -> D-Glucose 1-phosphate + 2 H+ + UMP  (periplasm)
   Genes: k79_71_92

107. Uridine hydrolase, EC 3.2.2.3
   H2O + Uridine -> D-Ribose + Uracil  (cytosol)
   Genes: k79_93_128

108. Gamma-glutamyl-gamma aminobutyric acid dehydrogenase, EC 1.2.1.-
   Gamma-glutamyl-gamma-butyraldehyde + H2O + NADP+ <-> Gamma-glutamyl-gamma aminobutyric acid + 2 H+ + NADPH  (cytosol)

109. Gamma-glutamyl-gamma-aminobutyric acid hydrolase, EC 3.5.1.94
   Gamma-glutamyl-gamma aminobutyric acid + H2O -> 4-Aminobutanoate + L-Glutamate  (cytosol)

110. Gamma glutamyl putrescine synthase, EC 6.3.1.11
   ATP + L-Glutamate + Putrescine -> ADP + Gamma-glutamyl-putrescine + H+ + Phosphate  (cytosol)
   Genes: k79_39_40

111. Gamma glutamyl putrescine oxidase
   Gamma-glutamyl-putrescine + H2O + O2 -> Gamma-glutamyl-gamma-butyraldehyde + Hydrogen peroxide + Ammonium  (cytosol)
   Genes: k79_16_45

112. Glycine transaminase, EC 2.6.1.4, 2.6.1.44
   L-Glutamate + Glyoxylate -> 2-Oxoglutarate + Glycine  (cytosol)
   Genes: k79_83_2

Subsystem: Alternate Carbon Metabolism